The Consensus Genome-Scale Metabolic Model of Yeast (hongzhonglu/digital_cell_course): Transport [c, m]
Organism: Saccharomyces cerevisiae S288C
111 reactions and 24 genes.

- 3-hexaprenyl-4,5-dihydroxybenzoic acid [cytoplasm] ⇌ 3-hexaprenyl-4,5-dihydroxybenzoic acid [mitochondrion]. 3-hexaprenyl-4,5-dihydroxybenzoate transport, no gene assigned. PMID 11583838.
- ADP [cytoplasm] + ATP [mitochondrion] ⇌ ADP [mitochondrion] + ATP [cytoplasm]. ADP/ATP transporter, encoded by PET9 or AAC3 or AAC1. PMID 22672422, 7003152, 14998997.
- CoA [cytoplasm] → CoA [mitochondrion]. coenzyme A transport, encoded by LEU5. PMID 11158296.
- CMP [mitochondrion] + CTP [cytoplasm] + H+ [cytoplasm] → CMP [cytoplasm] + CTP [mitochondrion] + H+ [mitochondrion]. CTP transport, encoded by RIM2. PMID 16844075.
- CMP [mitochondrion] + CTP [cytoplasm] + 2 H+ [cytoplasm] → CMP [cytoplasm] + CTP [mitochondrion] + 2 H+ [mitochondrion]. CTP/CMP antiport, encoded by RIM2. PMID 16194150.
- (R)-lactate [cytoplasm] + H+ [cytoplasm] → (R)-lactate [mitochondrion] + H+ [mitochondrion]. D-lactate transport, no gene assigned. PMID 14871487.
- (R)-lactate [cytoplasm] + pyruvate [mitochondrion] ⇌ (R)-lactate [mitochondrion] + pyruvate [cytoplasm]. D-lactate/pyruvate antiport, no gene assigned. PMID 14871487.
- iron(2+) [cytoplasm] → iron(2+) [mitochondrion]. iron (II) transport, encoded by MRS3 or MRS4. PMID 9660806.
- isopentenyl diphosphate [cytoplasm] ⇌ isopentenyl diphosphate [mitochondrion]. isopentenyl diphosphate transport, no gene assigned. PMID 11583838.
- L-glutamate [cytoplasm] → L-glutamate [mitochondrion]. L-glutamate transport, encoded by AGC1. PMID 14622413.
- NAD [cytoplasm] → NAD [mitochondrion]. NAD transport, encoded by YEA6 or YIA6. PMID 16291748, 9169870.
- dAMP [mitochondrion] + NAD [cytoplasm] → dAMP [cytoplasm] + NAD [mitochondrion]. NAD transport, encoded by YIA6. PMID 16291748.
- AMP [mitochondrion] + NAD [cytoplasm] → AMP [cytoplasm] + NAD [mitochondrion]. NAD transport, encoded by YIA6. PMID 16291748.
- dGMP [mitochondrion] + NAD [cytoplasm] → dGMP [cytoplasm] + NAD [mitochondrion]. NAD transport, encoded by YIA6. PMID 16291748.
- H+ [cytoplasm] + ornithine [mitochondrion] → H+ [mitochondrion] + ornithine [cytoplasm]. ornithine transport, encoded by ORT1. PMID 10428783.
- pentaprenyl diphosphate [cytoplasm] ⇌ pentaprenyl diphosphate [mitochondrion]. pentaprenyl diphosphate transport, no gene assigned. PMID 11583838.
- H+ [cytoplasm] + phosphate [cytoplasm] → H+ [mitochondrion] + phosphate [mitochondrion]. phosphate transport, encoded by PIC2 or MIR1.
- fumarate [mitochondrion] + succinate [cytoplasm] → fumarate [cytoplasm] + succinate [mitochondrion]. succinate-fumarate transport, encoded by SFC1. PMID 9395087.
- FMN [mitochondrion] + H+ [cytoplasm] + UMP [mitochondrion] + UTP [cytoplasm] → FMN [cytoplasm] + H+ [mitochondrion] + UMP [cytoplasm] + UTP [mitochondrion]. UTP transport, encoded by RIM2. PMID 16844075.
- 2 H+ [cytoplasm] + UMP [mitochondrion] + UTP [cytoplasm] → 2 H+ [mitochondrion] + UMP [cytoplasm] + UTP [mitochondrion]. UTP/UMP antiport, encoded by RIM2. PMID 16194150.
- 7-phospho-2-dehydro-3-deoxy-D-arabino-heptonic acid [cytoplasm] ⇌ 7-phospho-2-dehydro-3-deoxy-D-arabino-heptonic acid [mitochondrion]. 2-dehydro-3-deoxy-D-arabino-heptonate7-phohsphate transport, no gene assigned.
- 2-dehydropantoate [cytoplasm] ⇌ 2-dehydropantoate [mitochondrion]. 2-dehydropantoate transport, no gene assigned.
- 2-isopropylmalate [cytoplasm] ⇌ 2-isopropylmalate [mitochondrion]. 2-isopropylmalate transport, encoded by OAC1.
- 2-methylbutanol [cytoplasm] ⇌ 2-methylbutanol [mitochondrion]. 2-methyl-1-butanol transport, no gene assigned.
- 2-methylbutanal [cytoplasm] ⇌ 2-methylbutanal [mitochondrion]. 2-methylbutanal transport, no gene assigned.
- isobutyraldehyde [cytoplasm] ⇌ isobutyraldehyde [mitochondrion]. 2-methylpropanal transport, no gene assigned.
- 2-oxobutanoate [cytoplasm] ⇌ 2-oxobutanoate [mitochondrion]. 2-oxobutanoate transporter, encoded by AQR1 or JEN1.
- 2-phenylethanol [mitochondrion] ⇌ 2-phenylethanol [cytoplasm]. 2-phenylethanol transport, no gene assigned.
- (2S)-2-isopropyl-3-oxosuccinate [cytoplasm] ⇌ (2S)-2-isopropyl-3-oxosuccinate [mitochondrion]. 3-carboxy-4-methyl-2-oxopentanoate transport, no gene assigned.
- (S)-3-methyl-2-oxopentanoate [cytoplasm] ⇌ (S)-3-methyl-2-oxopentanoate [mitochondrion]. 3-methyl-2-oxopentanoate transport, no gene assigned.
- 3-methylbutanal [cytoplasm] ⇌ 3-methylbutanal [mitochondrion]. 3-methylbutanal transport, no gene assigned. MetaNetX ID curated (PR #220)
- 3-hexaprenyl-4-hydroxybenzoic acid [cytoplasm] ⇌ 3-hexaprenyl-4-hydroxybenzoic acid [mitochondrion]. 3-octaprenyl-4-hydroxybenzoate transport, no gene assigned.
- 4-aminobenzoate [cytoplasm] ⇌ 4-aminobenzoate [mitochondrion]. 4-aminobenzoate transport, no gene assigned.
- 4-aminobutanal [cytoplasm] ⇌ 4-aminobutanal [mitochondrion]. 4-aminobutanal transport, no gene assigned.
- gamma-aminobutyrate [cytoplasm] ⇌ gamma-aminobutyrate [mitochondrion]. 4-aminobutyrate transport, no gene assigned.
- 4-hydroxy-2-oxoglutarate [cytoplasm] ⇌ 4-hydroxy-2-oxoglutarate [mitochondrion]. 4-hydroxy-2-oxoglutarate transport, no gene assigned.
- 4-hydroxybenzoate [cytoplasm] ⇌ 4-hydroxybenzoate [mitochondrion]. 4-hydroxybenzoate transport, no gene assigned.
- 5-aminolevulinate [cytoplasm] ⇌ 5-aminolevulinate [mitochondrion]. 5-aminolevulinate transport, no gene assigned.
- acetaldehyde [mitochondrion] ⇌ acetaldehyde [cytoplasm]. acetaldehyde transport, no gene assigned.
- adenine [cytoplasm] ⇌ adenine [mitochondrion]. adenine transport, no gene assigned.
- adenosine 3',5'-bismonophosphate [cytoplasm] ⇌ adenosine 3',5'-bismonophosphate [mitochondrion]. adenosine 3',5'-bisphosphate transport, encoded by MRX21.
- L-asparagine [cytoplasm] → L-asparagine [mitochondrion]. asparagine transport, encoded by GNP1.
- CO2 [cytoplasm] ⇌ CO2 [mitochondrion]. CO2 transport, no gene assigned.
- D-erythrose 4-phosphate [cytoplasm] ⇌ D-erythrose 4-phosphate [mitochondrion]. D-erythrose 4-phosphate transport, no gene assigned.
- 7,8-dihydroneopterin [cytoplasm] ⇌ 7,8-dihydroneopterin [mitochondrion]. dhnpt transport, no gene assigned.
- dihydrofolic acid [cytoplasm] ⇌ dihydrofolic acid [mitochondrion]. dihydrofolate transport, no gene assigned.
- 7,8-dihydropteroate [cytoplasm] ⇌ 7,8-dihydropteroate [mitochondrion]. dihydropteroate transport, no gene assigned. MetaNetX ID curated (PR #220)
- dihydroxyacetone phosphate [mitochondrion] ⇌ dihydroxyacetone phosphate [cytoplasm]. dihydroxyacetone phosphate transport, no gene assigned. PMID 22672422.
- ethanol [cytoplasm] ⇌ ethanol [mitochondrion]. ethanol transport, mitochondrial, no gene assigned.
- farnesyl diphosphate [cytoplasm] ⇌ farnesyl diphosphate [mitochondrion]. farnesyl diphosphate transport, no gene assigned.
- formate [mitochondrion] → formate [cytoplasm]. formate transport, no gene assigned.
- glycerol 3-phosphate [cytoplasm] ⇌ glycerol 3-phosphate [mitochondrion]. glycerol-3-phosphate shuttle, no gene assigned. PMID 22672422.
- L-glycine [cytoplasm] ⇌ L-glycine [mitochondrion]. glycine transport, encoded by YMC1.
- glycolaldehyde [cytoplasm] ⇌ glycolaldehyde [mitochondrion]. glycoaldehyde transport, no gene assigned.
- guanine [cytoplasm] ⇌ guanine [mitochondrion]. guanine transport, no gene assigned.
- guanosine [cytoplasm] → guanosine [mitochondrion]. guanosine transport, no gene assigned.
- 3-hydroxy-3-methylglutaryl-CoA [cytoplasm] ⇌ 3-hydroxy-3-methylglutaryl-CoA [mitochondrion]. hydroxymethylglutaryl-CoA transport, no gene assigned.
- indol-3-ylacetaldehyde [cytoplasm] ⇌ indol-3-ylacetaldehyde [mitochondrion]. indole-3-acetaldehyde transport, no gene assigned.
- indole-3-acetate [cytoplasm] ⇌ indole-3-acetate [mitochondrion]. indole-3-acetate transport, no gene assigned.
- isoamylol [cytoplasm] ⇌ isoamylol [mitochondrion]. isoamyl alcohol transport, no gene assigned.
- isobutanol [cytoplasm] ⇌ isobutanol [mitochondrion]. isobutyl alcohol transport, no gene assigned.
- L-alanine [mitochondrion] → L-alanine [cytoplasm]. L-alanine transport, no gene assigned.
- erythro-4-hydroxy-L-glutamic acid [cytoplasm] ⇌ erythro-4-hydroxy-L-glutamic acid [mitochondrion]. L-erythro-4-hydroxyglutamate transport, no gene assigned.
- L-isoleucine [mitochondrion] → L-isoleucine [cytoplasm]. L-isoleucine transport, no gene assigned.
- L-proline [cytoplasm] ⇌ L-proline [mitochondrion]. L-proline transport, no gene assigned.
- L-methionine [mitochondrion] → L-methionine [cytoplasm]. methionine transport, encoded by GNP1.
- ammonium [cytoplasm] ⇌ ammonium [mitochondrion]. NH3 transport, no gene assigned.
- oxygen [cytoplasm] ⇌ oxygen [mitochondrion]. O2 transport, no gene assigned.
- pantetheine 4'-phosphate [cytoplasm] ⇌ pantetheine 4'-phosphate [mitochondrion]. panthetheine 4'-phosphate transport, no gene assigned.
- phenylacetaldehyde [cytoplasm] ⇌ phenylacetaldehyde [mitochondrion]. phenylacetaldehyde transport, no gene assigned.
- L-phenylalanine [cytoplasm] → L-phenylalanine [mitochondrion]. phenylalanine transport, no gene assigned.
- protoporphyrinogen [cytoplasm] ⇌ protoporphyrinogen [mitochondrion]. protoporphyrinogen IX transport, no gene assigned.
- PRPP [cytoplasm] ⇌ PRPP [mitochondrion]. PRPP transport, no gene assigned.
- diphosphate [cytoplasm] ⇌ diphosphate [mitochondrion]. pyrophosphate transport, no gene assigned.
- quinolinate [cytoplasm] ⇌ quinolinate [mitochondrion]. quinolinate transport, no gene assigned.
- riboflavin [cytoplasm] → riboflavin [mitochondrion]. riboflavin transport, no gene assigned.
- S-adenosyl-L-homocysteine [cytoplasm] ⇌ S-adenosyl-L-homocysteine [mitochondrion]. S-adenosyl-L-homocysteine transport, no gene assigned.
- L-serine [cytoplasm] ⇌ L-serine [mitochondrion]. serine transport, encoded by GNP1.
- L-threonine [cytoplasm] → L-threonine [mitochondrion]. threonine transport, encoded by GNP1.
- L-tryptophan [cytoplasm] → L-tryptophan [mitochondrion]. tryptophan transport, no gene assigned.
- tryptophol [cytoplasm] ⇌ tryptophol [mitochondrion]. tryptophol transport, no gene assigned.
- L-tyrosine [cytoplasm] → L-tyrosine [mitochondrion]. tyrosine transport, no gene assigned.
- L-valine [cytoplasm] ⇌ L-valine [mitochondrion]. valine transport, no gene assigned.
- H2O [cytoplasm] ⇌ H2O [mitochondrion]. water diffusion, no gene assigned.
- H+ [cytoplasm] → H+ [mitochondrion]. proton leak, no gene assigned. PMID 22672422.
- heme a [mitochondrion] ⇌ heme a [cytoplasm]. heme a transport, no gene assigned.
- N-acetyl-L-glutamate [cytoplasm] ⇌ N-acetyl-L-glutamate [mitochondrion]. N-acetyl-L-glutamate transport, no gene assigned. added after the Biolog update (PR #149); N-acetyl-L-glutamate_N Source
- H+ [cytoplasm] + nicotinate [cytoplasm] ⇌ H+ [mitochondrion] + nicotinate [mitochondrion]. nicotinate transport, no gene assigned. added after Gapfilling (PR #185); seed:rxn12806; unknown transporter
- ATP [cytoplasm] + H2O [cytoplasm] + propionyl-CoA [cytoplasm] → ADP [mitochondrion] + H+ [mitochondrion] + phosphate [mitochondrion] + propionyl-CoA [mitochondrion]. propionyl-CoA transport, no gene assigned. added after Gapfilling (PR #185); unknown transporter
- oleate [cytoplasm] ⇌ oleate [mitochondrion]. oleate transport, no gene assigned. added after Gapfilling (PR #185); rhea:33655; unknown transporter
- L-glutamine [cytoplasm] ⇌ L-glutamine [mitochondrion]. L-glutamine transport, no gene assigned. added after Gapfilling (PR #185); seed:rxn08625; unknown transporter
- O-acetyl-L-serine [cytoplasm] ⇌ O-acetyl-L-serine [mitochondrion]. O-acetyl-L-serine transport, no gene assigned. added after Gapfilling (PR #185); rhea:29659;unknown transporter
- hydrogen sulfide [cytoplasm] ⇌ hydrogen sulfide [mitochondrion]. hydrogen sulfide transport, no gene assigned. added after Gapfilling (PR #185); seed:rxn08689; unknown transporter
- H+ [cytoplasm] + L-cysteinylglycine [cytoplasm] ⇌ H+ [mitochondrion] + L-cysteinylglycine [mitochondrion]. L-cysteinylglycine transport, no gene assigned. added after Gapfilling (PR #185); seed:rxn05529; unknown transporter
- thiosulfate [cytoplasm] ⇌ thiosulfate [mitochondrion]. thiosulfate transport, no gene assigned. added after Gapfilling (PR #185); rhea:32807; unknown transporter
- sulphite [cytoplasm] ⇌ sulphite [mitochondrion]. sulphite transport, no gene assigned. added after Gapfilling (PR #185); seed:rxn09260; unknown transporter
- ethyl hexanoate [mitochondrion] ⇌ ethyl hexanoate [cytoplasm]. ethyl hexanoate transport, mitochondrial, no gene assigned. added for FA ester pathways (PR #190)
- ethyl octanoate [mitochondrion] ⇌ ethyl octanoate [cytoplasm]. ethyl octanoate transport, mitochondrial, no gene assigned. added for FA ester pathways (PR #190)
- ethyl butanoate [mitochondrion] ⇌ ethyl butanoate [cytoplasm]. ethyl butanoate transport, mitochondrial, no gene assigned. added for FA ester pathways (PR #190)
- hexyl acetate [mitochondrion] → hexyl acetate [cytoplasm]. hexyl acetate transport, mitochondrial, no gene assigned. added for FA ester pathways (PR #190)
- ethyl decanoate [mitochondrion] → ethyl decanoate [cytoplasm]. ethyl decanoate transport, mitochondrial, no gene assigned. added for FA ester pathways (PR #190)
- ethyl acetate [mitochondrion] → ethyl acetate [cytoplasm]. ethyl acetate transport, mitochondrial, no gene assigned. added for FA ester pathways (PR #190)
- propanol [mitochondrion] ⇌ propanol [cytoplasm]. 1-propyl alcohol transport, mitochondrial, no gene assigned. added for FA ester pathways (PR #190)
- methionol [mitochondrion] ⇌ methionol [cytoplasm]. methionol transport, mitochondrial, no gene assigned. added for FA ester pathways (PR #190)
- tyrosol [mitochondrion] ⇌ tyrosol [cytoplasm]. tyrosol transport, mitochondrial, no gene assigned. added for FA ester pathways (PR #190)
- ethyl propionate [mitochondrion] ⇌ ethyl propionate [cytoplasm]. ethyl propionate transport, mitochondrial, no gene assigned. added for FA ester pathways (PR #190)
- H+ [cytoplasm] + polyphosphate [cytoplasm] ⇌ H+ [mitochondrion] + polyphosphate [mitochondrion]. polyphosphate transport, c-m, no gene assigned. Volatile esters and polyphosphate curation (PR #337)
- 2-oxoadipic acid [mitochondrion] + 2-oxoglutarate [cytoplasm] ⇌ 2-oxoadipic acid [cytoplasm] + 2-oxoglutarate [mitochondrion]. 2-oxoadipate and 2-oxoglutarate transport, encoded by ODC2 or ODC1. PMID 16844075, 11013234.
- 2-oxoglutarate [cytoplasm] + citrate [mitochondrion] ⇌ 2-oxoglutarate [mitochondrion] + citrate [cytoplasm]. AKG transporter, mitochonrial, encoded by YHM2. PMID 20371607.
- (S)-malate [cytoplasm] + 2-oxoglutarate [mitochondrion] → (S)-malate [mitochondrion] + 2-oxoglutarate [cytoplasm]. oxoglutarate/malate exchange, encoded by ODC2 or ODC1. PMID 16844075.
- citrate [cytoplasm] + phosphoenolpyruvate [mitochondrion] ⇌ citrate [mitochondrion] + phosphoenolpyruvate [cytoplasm]. citrate transport, encoded by CTP1.